Histidine metabolism in Saccharomyces cerevisiae S288C
Subsystem of AL1 (cdanielmachado/yeast_36_strains), a genome-scale metabolic model of Saccharomyces cerevisiae S288C. It holds 12 reactions and 14 genes.
The model file names no subsystems; reactions are grouped by the subsystem or pathway that their identifiers have in BiGG, VMH, KEGG or MetaCyc, so a group may be only a fragment of its pathway.

1. Allantoate amidinohydrolase  reversible, EC 3.5.3.4
   Allantoate + H2O ⇌ (-)-Ureidoglycolate + Urea  (cytosol)
   Genes: DAL2 [YIR029W]

2. Phosphoribosylpyrophosphate synthetase, EC 2.7.6.1
   ATP + Alpha-D-Ribose 5-phosphate ⇌ AMP + H+ + 5-Phospho-alpha-D-ribose 1-diphosphate  (cytosol)
   Genes: PRS3 [YHL011C] or PRS5 [YOL061W] or PRS2 [YER099C] or PRS4 [YBL068W] or PRS1 [YKL181W]

3. ATP phosphoribosyltransferase, EC 2.4.2.17
   ATP + 5-Phospho-alpha-D-ribose 1-diphosphate → Diphosphate + 1-(5-Phosphoribosyl)-ATP  (cytosol)
   Genes: HIS1 [YER055C]

4. Phosphoribosyl-ATP pyrophosphatase, EC 3.6.1.31
   H2O + 1-(5-Phosphoribosyl)-ATP → H+ + Diphosphate + 1-(5-Phosphoribosyl)-AMP  (cytosol)
   Genes: HIS4 [YCL030C]

5. Phosphoribosyl-AMP cyclohydrolase, EC 3.5.4.19
   H2O + 1-(5-Phosphoribosyl)-AMP → 1-(5-Phosphoribosyl)-5-[(5-phosphoribosylamino)methylideneamino]imidazole-4-carboxamide  (cytosol)
   Genes: HIS4 [YCL030C]

6. 1-(5-phosphoribosyl)-5-[(5-phosphoribosylamino)methylideneamino)imidazole-4-carboxamide isomerase, EC 5.3.1.16
   1-(5-Phosphoribosyl)-5-[(5-phosphoribosylamino)methylideneamino]imidazole-4-carboxamide → 5-[(5-phospho-1-deoxyribulos-1-ylamino)methylideneamino]-1-(5-phosphoribosyl)imidazole-4-carboxamide  (cytosol)
   Genes: HIS6 [YIL020C]

7. Imidazole-glycerol-3-phosphate synthase, EC 2.4.2.-, 4.1.3.-, 4.3.2.
   L-Glutamine + 5-[(5-phospho-1-deoxyribulos-1-ylamino)methylideneamino]-1-(5-phosphoribosyl)imidazole-4-carboxamide → 5-Amino-1-(5-Phospho-D-ribosyl)imidazole-4-carboxamide + D-erythro-1-(Imidazol-4-yl)glycerol 3-phosphate + L-Glutamate + H+  (cytosol)
   Genes: HIS7 [YBR248C]

8. Imidazoleglycerol-phosphate dehydratase, EC 4.2.1.19
   D-erythro-1-(Imidazol-4-yl)glycerol 3-phosphate → H2O + 3-(Imidazol-4-yl)-2-oxopropyl phosphate  (cytosol)
   Genes: HIS3 [YOR202W]

9. Histidinol-phosphate transaminase, EC 2.6.1.9
   L-Glutamate + 3-(Imidazol-4-yl)-2-oxopropyl phosphate → 2-Oxoglutarate + L-Histidinol phosphate  (cytosol)
   Genes: HIS5 [YIL116W]

10. Histidinol-phosphatase, EC 3.1.3.15
   H2O + L-Histidinol phosphate → L-Histidinol + Phosphate  (cytosol)
   Genes: HIS2 [YFR025C]

11. Histidinol dehydrogenase, EC 1.1.1.23
   H2O + L-Histidinol + 2 NAD+ → 3 H+ + L-Histidine + 2 NADH  (cytosol)
   Genes: HIS4 [YCL030C]

12. HnRNP arginine N methyltransferase, EC 2.1.1.-
   S-Adenosyl-L-methionine + L-Histidine → N pai Methyl L histidine + S-Adenosyl-L-homocysteine + H+  (cytosol)
   Genes: HMT1 [YBR034C]

Genes: DAL2, HMT1, HIS1, HIS4, HIS2, HIS5, HIS7, HIS3, HIS6, PRS3, PRS5, PRS2, PRS4, PRS1